Thiamine metabolism in Bacteroidales bacterium UBA6397
Subsystem of 1950692.0 (lanl/friendlyNets), a genome-scale metabolic model of Bacteroidales bacterium UBA6397. It holds 6 reactions and 5 genes.
The model file names no subsystems; reactions are grouped by the subsystem or pathway that their identifiers have in BiGG, VMH, KEGG or MetaCyc, so a group may be only a fragment of its pathway.

1. 2-methyl-4-amino-5-hydroxymethylpyrimidine-diphosphate:4-methyl-5-(2-phosphoethyl)-thiazole 2-methyl-4-aminopyridine-5-methenyltransferase, EC 2.5.1.3
   4-Methyl-5--2-phosphoethyl-thiazole + 4-Amino-2-methyl-5-diphosphomethylpyrimidine → Thiamine phosphate + PPi  (cytosol)
   Genes: MDA3823989.1 or MDA3823991.1

2. ATP:thiamin-phosphate phosphotransferase, EC 2.7.4.16
   ATP + H+ + Thiamine phosphate → ADP + TPP  (cytosol)
   Genes: MDA3822729.1 or MDA3822621.1

3. thiC (gene name), EC 4.1.99.17
   S-Adenosyl-L-methionine + AIR ⇌ CO + 5'-Deoxyadenosine + Formate + L-Methionine + H+ + 4-Amino-5-phosphomethyl-2-methylpyrimidine  (cytosol)
   Genes: MDA3823992.1

4. thiamine-phosphate diphosphorylase, EC 2.5.1.3
   2-(2-Carboxy-4-methylthiazol-5-yl)ethyl phosphate + 2 H+ + 4-Amino-2-methyl-5-diphosphomethylpyrimidine → CO2 + PPi + Thiamine phosphate  (cytosol)
   Genes: MDA3823989.1 or MDA3823991.1

5. ATP:thiamine diphosphotransferase, EC 2.7.6.2
   ATP + Thiamin → AMP + TPP + H+  (cytosol)

6. 1-Deoxy-D-xylulose-5-phosphate pyruvate-lyase (carboxylating), EC 2.2.1.7
   Pyruvate + H+ + Glyceraldehyde3-phosphate → CO2 + 1-deoxy-D-xylulose5-phosphate  (cytosol)